Vitamin B6 metabolism in Fusobacterium periodonticum (metagenomic species pangenome msp_1783)
Subsystem of Gut microbiome atlas model msp_1783, a genome-scale metabolic model of Fusobacterium periodonticum (metagenomic species pangenome msp_1783). It holds 5 reactions.
The model file names no subsystems; reactions are grouped by the subsystem or pathway that their identifiers have in BiGG, VMH, KEGG or MetaCyc, so a group may be only a fragment of its pathway.

1. ATP:pyridoxal 5'-phosphotransferase (rxn00124), EC 2.7.1.35
   ATP + Pyridoxal → ADP + Pyridoxal phosphate  (cytosol)

2. ATP:pyridoxal 5'-phosphotransferase (rxn01396), EC 2.7.1.35
   ATP + Pyridoxol → ADP + Pyridoxine phosphate  (cytosol)

3. ATP:pyridoxal 5'-phosphotransferase (rxn01807), EC 2.7.1.35
   ATP + PM → ADP + Pyridoxamine phosphate  (cytosol)

4. O-Phospho-4-hydroxy-L-threonine phospho-lyase (adding water) (rxn03446), EC 4.2.3.1
   H2O + 4-(Phosphonooxy)-threonine → Phosphate + H+ + 4-Hydroxy-L-threonine  (cytosol)

5. pyridoxine 5'-phosphate synthase (rxn04070), EC 2.6.99.2
   1-deoxy-D-xylulose5-phosphate + 3-Amino-2-oxopropyl phosphate → 2 H2O + Phosphate + 2 H+ + Pyridoxine phosphate  (cytosol)